Pathway: alpha-Linolenic acid metabolism - Lysinibacillus sp. YS11
KEGG pathway lys00592
Organism: Lysinibacillus sp. YS11 (Prokaryotes > Bacteria > Bacilli > Lysinibacillus)
The steps and any description are KEGG's general ones. This genome's genes are matched to them by orthology.
Class: Metabolism > Lipid metabolism

Reactions
- 3-Oxo-OPC8-CoA => OPC6-CoA. OPC6-CoA + Acetyl-CoA <=> CoA + 3-Oxo-OPC8-CoA (R07891, EC 2.3.1.16). Catalysed by acetyl-CoA acyltransferase: LBYS11_06875, LBYS11_18385.
- 3-Oxo-OPC6-CoA => OPC4-CoA. OPC4-CoA + Acetyl-CoA <=> CoA + 3-Oxo-OPC6-CoA (R07895, EC 2.3.1.16). Catalysed by acetyl-CoA acyltransferase: LBYS11_06875, LBYS11_18385.
- 3-Oxo-OPC4-CoA => (+)-7-Isojasmonic acid CoA. (+)-7-Isojasmonic acid CoA + Acetyl-CoA <=> CoA + 3-Oxo-OPC4-CoA (R07899, EC 2.3.1.16). Catalysed by acetyl-CoA acyltransferase: LBYS11_06875, LBYS11_18385.
